Lactobacillus jensenii DSM 20557 (Tjmoutinho/Lactobacillus): Valine, leucine and isoleucine degradation
Organism: Lactobacillus jensenii DSM 20557
5 reactions and 2 genes.
The model file names no subsystems; reactions are grouped by the subsystem or pathway that their identifiers have in BiGG, VMH, KEGG or MetaCyc, so a group may be only a fragment of its pathway.

1. (2S,3S)-3-hydroxy-2-methylbutanoyl-CoA:NAD+ oxidoreductase (rxn02933_c), EC 1.1.1.178, 1.1.1.35
   NAD + 2-methyl-3-hydroxy-butyryl-CoA ⇌ NADH + H+ + 2-Methylacetoacetyl-CoA  (cytosol)
   Genes: 1423762_._3_._peg_._803 or 1423762_._3_._peg_._803

2. acetyl-CoA:propanoyl-CoA 2-C-acetyltransferase (rxn00676_c), EC 2.3.1.16, 2.3.1.9
   Acetyl-CoA + Propionyl-CoA ⇌ CoA + 2-Methylacetoacetyl-CoA  (cytosol)
   Genes: 1423762_._3_._peg_._1393

3. L-Isoleucine:2-oxoglutarate aminotransferase (rxn01575_c), EC 2.6.1.42
   2-Oxoglutarate + L-Isoleucine → L-Glutamate + 3MOP  (cytosol)

4. (2S,3S)-3-Hydroxy-2-methylbutanoyl-CoA hydro-liase (rxn02934_c), EC 4.2.1.17
   2-methyl-3-hydroxy-butyryl-CoA → H2O + Tiglyl-CoA  (cytosol)

5. L-Leucine:2-oxoglutarate aminotransferase (rxn00806_c), EC 2.6.1.42, 2.6.1.6, 2.6.1.67
   2-Oxoglutarate + L-Leucine → L-Glutamate + 4MOP  (cytosol)